# Cardiolipin Biosynthesis CL(a-13:0/i-24:0/a-25:0/i-14:0) (SMP0048897, PW049805)

Organism: Homo sapiens
Category: Disease

## Summary
Cardiolipin (CL) is an important component of the inner mitochondrial membrane where it constitutes about 20% of the total lipid composition. It is essential for the optimal function of numerous enzymes that are involved in mitochondrial energy metabolism. (Wikipedia) Cardiolipin biosynthesis occurs mainly in the mitochondria, but there also exists an alternative synthesis route for CDP-diacylglycerol that takes place in the endoplasmic reticulum. This second route may supplement this pathway. All membrane-localized enzymes are coloured dark green in the image. First, dihydroxyacetone phosphate (or glycerone phosphate) from glycolysis is used by the cytosolic enzyme glycerol-3-phosphate dehydrogenase [NAD(+)] to synthesize sn-glycerol 3-phosphate. Second, the mitochondrial outer membrane enzyme glycerol-3-phosphate acyltransferase esterifies an acyl-group to the sn-1 position of sn-glycerol 3-phosphate to form 1-acyl-sn-glycerol 3-phosphate (lysophosphatidic acid or LPA). Third, the enzyme 1-acyl-sn-glycerol-3-phosphate acyltransferase converts LPA into phosphatidic acid (PA or 1,2-diacyl-sn-glycerol 3-phosphate) by esterifying an acyl-group to the sn-2 position of the glycerol backbone. PA is then transferred to the inner mitochondrial membrane to continue cardiolipin synthesis. Fourth, magnesium-dependent phosphatidate cytidylyltransferase catalyzes the conversion of PA into CDP-diacylglycerol. Fifth, CDP-diacylglycerol--glycerol-3-phosphate 3-phosphatidyltransferase synthesizes phosphatidylglycerophosphate (PGP). Sixth, phosphatidylglycerophosphatase and protein-tyrosine phosphatase dephosphorylates PGP to form phosphatidylglycerol (PG). Last, cardiolipin synthase catalyzes the synthesis of cardiolipin by transferring a phosphatidyl group from a second CDP-diacylglycerol to PG. It requires a divalent metal cation cofactor. Newly synthesized cardiolipins undergo remodeling, a process carried out by the enzyme tafazzin. A mutated tafazzin gene disrupts this post-synthetic remodeling and causes Barth syndrome (BTHS), an X-linked human disease (PMID: 16973164). BTHS patients seem to lack acyl specificity and consequently, many potential cardiolipin species can exist (PMID: 16226238).

## Proteins
Phosphatidate cytidylyltransferase 2 (CDS2, O95674); Cardiolipin synthase (CRLS1, Q9UJA2); CDP-diacylglycerol--glycerol-3-phosphate 3-phosphatidyltransferase, mitochondrial (PGS1, Q32NB8); Glycerol-3-phosphate acyltransferase 1, mitochondrial (GPAM, Q9HCL2); Glycerol-3-phosphate dehydrogenase [NAD(+)], cytoplasmic (GPD1, P21695); Phosphatidylglycerophosphatase and protein-tyrosine phosphatase 1 (PTPMT1, Q8WUK0); 1-acyl-sn-glycerol-3-phosphate acyltransferase epsilon (AGPAT5, Q9NUQ2)

## Metabolites
Anteisotridecanoyl-CoA; CDP-DG(a-13:0/i-24:0); CDP-DG(a-25:0/i-14:0); CL(a-13:0/i-24:0/a-25:0/i-14:0); Coenzyme A; Cytidine monophosphate; Cytidine triphosphate; Dihydroxyacetone phosphate; Glycerol 3-phosphate; Hydrogen Ion; Isotetracosanoyl-CoA; LPA(a-13:0/0:0); NAD; NADH; PA(a-13:0/i-24:0); PG(a-13:0/i-24:0); PGP(a-13:0/i-24:0); Phosphate; Pyrophosphate; Water

## Reactions and transport
1. NADH + Dihydroxyacetone phosphate + Hydrogen Ion => NAD + Glycerol 3-phosphate; catalysed by Glycerol-3-phosphate dehydrogenase [NAD(+)], cytoplasmic (GPD1)
2. Anteisotridecanoyl-CoA + Glycerol 3-phosphate => Coenzyme A + LPA(a-13:0/0:0); catalysed by Glycerol-3-phosphate acyltransferase 1, mitochondrial (GPAM)
3. Isotetracosanoyl-CoA + LPA(a-13:0/0:0) => Coenzyme A + PA(a-13:0/i-24:0); catalysed by 1-acyl-sn-glycerol-3-phosphate acyltransferase epsilon (AGPAT5)
4. PA(a-13:0/i-24:0) + Cytidine triphosphate => CDP-DG(a-13:0/i-24:0) + Pyrophosphate; catalysed by Phosphatidate cytidylyltransferase 2 (CDS2); EC 2.7.7.41
5. CDP-DG(a-13:0/i-24:0) + Glycerol 3-phosphate => Cytidine monophosphate + PGP(a-13:0/i-24:0); catalysed by CDP-diacylglycerol--glycerol-3-phosphate 3-phosphatidyltransferase, mitochondrial (PGS1); EC 2.7.8.5
6. Water + PGP(a-13:0/i-24:0) => PG(a-13:0/i-24:0) + Phosphate; catalysed by Phosphatidylglycerophosphatase and protein-tyrosine phosphatase 1 (PTPMT1)
7. CDP-DG(a-25:0/i-14:0) + PG(a-13:0/i-24:0) => Cytidine monophosphate + CL(a-13:0/i-24:0/a-25:0/i-14:0); catalysed by Cardiolipin synthase (CRLS1)

## Linked pathways
Glycolysis via Dihydroxyacetone phosphate

## References
PMID 16678169, PMID 21173190, PMID 22409430, PMID 18238778, PMID 16460752, PMID 24549054, PMID 7772607, PMID 14702039, PMID 17974005